One subsystem of EMBL GEMs Bradyrhizobium elkanii USDA 76, a genome-scale metabolic model of Bradyrhizobium elkanii USDA 76: 3 reactions and 3 genes.
The model file names no subsystems; reactions are grouped by the subsystem or pathway that their identifiers have in BiGG, VMH, KEGG or MetaCyc, so a group may be only a fragment of its pathway.

1. Pyruvate carboxylase, EC 6.4.1.1
   ATP + Bicarbonate + Pyruvate → ADP + H+ + Oxaloacetate + Phosphate  (cytosol)
   Genes: JEY66_RS31850

2. Pyruvate dehydrogenase (dihydrolipoamide dehydrogenase) reversible, EC 1.8.1.4
   Nicotinamide adenine dinucleotide + Dihydrolipoamide → H+ + Nicotinamide adenine dinucleotide - reduced + Lipoamide  (cytosol)
   Genes: lpdA or lpdA

3. Oxoglutarate dehydrogenase (lipoamide), EC 1.2.4.2
   2-Oxoglutarate + H+ + Lipoamide ⇌ CO2 + S Succinyldihydrolipoamide  (cytosol)
   Genes: JEY66_RS42020

Genes: JEY66_RS42020, JEY66_RS31850, lpdA

Subsystem: TCA cycle